# Cardiolipin Biosynthesis CL(10:0/14:0/i-15:0/19:0) (SMP0177687, PW179379)

Organism: Homo sapiens
Category: Metabolic

## Description
Cardiolipin (CL) is an important component of the inner mitochondrial membrane where it constitutes about 20% of the total lipid composition. It is essential for the optimal function of numerous enzymes that are involved in mitochondrial energy metabolism (Wikipedia). Cardiolipin biosynthesis occurs mainly in the mitochondria, but there also exists an alternative synthesis route for CDP-diacylglycerol that takes place in the endoplasmic reticulum. This second route may supplement this pathway. All membrane-localized enzymes are coloured dark green in the image. First, dihydroxyacetone phosphate (or glycerone phosphate) from glycolysis is used by the cytosolic enzyme glycerol-3-phosphate dehydrogenase [NAD(+)] to synthesize sn-glycerol 3-phosphate. Second, the mitochondrial outer membrane enzyme glycerol-3-phosphate acyltransferase esterifies an acyl-group to the sn-1 position of sn-glycerol 3-phosphate to form 1-acyl-sn-glycerol 3-phosphate (lysophosphatidic acid or LPA). Third, the enzyme 1-acyl-sn-glycerol-3-phosphate acyltransferase converts LPA into phosphatidic acid (PA or 1,2-diacyl-sn-glycerol 3-phosphate) by esterifying an acyl-group to the sn-2 position of the glycerol backbone. PA is then transferred to the inner mitochondrial membrane to continue cardiolipin synthesis. Fourth, magnesium-dependent phosphatidate cytidylyltransferase catalyzes the conversion of PA into CDP-diacylglycerol. Fifth, CDP-diacylglycerol--glycerol-3-phosphate 3-phosphatidyltransferase synthesizes phosphatidylglycerophosphate (PGP). Sixth, phosphatidylglycerophosphatase and protein-tyrosine phosphatase dephosphorylates PGP to form phosphatidylglycerol (PG). Last, cardiolipin synthase catalyzes the synthesis of cardiolipin by transferring a phosphatidyl group from a second CDP-diacylglycerol to PG. It requires a divalent metal cation cofactor.

## Reactions among these elements
1. Dihydroxyacetone phosphate + NADH => Glycerol 3-phosphate + NAD; catalysed by Glycerol-3-phosphate dehydrogenase [NAD(+)], cytoplasmic (GPD1)
2. Decanoyl-CoA + Glycerol 3-phosphate => Coenzyme A + LysoPA(10:0/0:0); catalysed by Glycerol-3-phosphate acyltransferase (GPAM), glycerol-3-phosphate acyltransferase
3. LysoPA(10:0/0:0) + Tetradecanoyl-CoA  => Coenzyme A + PA(10:0/14:0); catalysed by 1-Acyl-sn-glycerol-3-phosphate acyltransferase epsilon

## Proteins
Glycerol-3-phosphate dehydrogenase [NAD(+)], cytoplasmic (GPD1, P21695); 1-Acyl-sn-glycerol-3-phosphate acyltransferase epsilon (AGPAT5, Q9NUQ2); Phosphatidate cytidylyltransferase 2 (CDS2, O95674); CDP-diacylglycerol--glycerol-3-phosphate 3-phosphatidyltransferase, mitochondrial (PGS1, Q32NB8); Phosphatidylglycerophosphatase and protein-tyrosine phosphatase 1 (PTPMT1, Q8WUK0); Cardiolipin synthase (CRLS1, Q9UJA2); Glycerol-3-phosphate acyltransferase

## Genes in the diagram
GPAM

## Metabolites
CDP-DG(10:0/14:0); Coenzyme A; Cytidine monophosphate; Cytidine triphosphate; Decanoyl-CoA; Dihydroxyacetone phosphate; Glycerol 3-phosphate; Hydrogen Ion; LysoPA(10:0/0:0); NAD; NADH; PA(10:0/14:0); PG(16:0/16:0); PGP(10:0/14:0); Phosphate; Pyrophosphate; Tetradecanoyl-CoA ; Water

## References
PMID 16678169, PMID 21173190, PMID 22409430, PMID 18238778, PMID 16460752, PMID 24549054, PMID 7772607, PMID 14702039, PMID 17974005